Cysteine Metabolism in an organism or community that the file does not name
Subsystem of SRR9222464.asm1 (Gibbons-Lab/2021_microbiome_course_data), a genome-scale metabolic model of an organism or community that the file does not name. It holds 14 reactions and 10 genes.
The model file names no subsystems; reactions are grouped by the subsystem or pathway that their identifiers have in BiGG, VMH, KEGG or MetaCyc, so a group may be only a fragment of its pathway.

1. 3-sulfino-alanine transaminase (irreversible), EC 2.6.1.1
   3-Sulfino-L-alanine + 2-Oxoglutarate + H+ ⇌ 3-Sulfinopyruvate + L-Glutamate  (cytosol)
   Genes: k141_141_58
   MetaNetX MNXR94980

2. Alanyl aminopeptidase (cys-gly), EC 3.4.11.1, 3.4.11.2, 3.4.11.23, 3.4.13.-, 3.4.13.18
   Cys Gly + H2O → L-Cysteine + Glycine  (cytosol)
   Genes: k141_151_74 or k141_177_64
   Rhea 28783, 28784; KEGG R00899; MetaNetX MNXR95828

3. Cysteine Desulfhydrase, EC 4.4.1.1, 4.4.1.28, 4.4.1.8
   L-Cysteine + H2O → Hydrogen sulfide + Ammonium + Pyruvate  (cytosol)
   Genes: k141_84_43
   Rhea 24931, 24932; KEGG R00782; MetaNetX MNXR96994

4. Cysteine synthase, EC 2.5.1.47, 2.5.1.65
   O-Acetyl-L-serine + Hydrogen sulfide → Acetate + L-Cysteine + H+  (cytosol)
   Genes: k141_126_19 or k141_84_43
   Rhea 14829, 14830; KEGG R00897; MetaNetX MNXR97007

5. Cysteine desulfurase
   L-Cysteine ⇌ L-Alanine + Sulfur  (cytosol)
   Genes: k141_151_74
   MetaNetX MNXR138195

6. Cysteine transaminase, EC 2.6.1.1, 2.6.1.3
   2-Oxoglutarate + L-Cysteine → L-Glutamate + Mercaptopyruvate  (cytosol)
   Genes: k141_141_58
   Rhea 17441, 17442; KEGG R00895, R00896; MetaNetX MNXR96990

7. Cysteine synthase, EC 2.5.1.47, 2.5.1.65
   O-Acetyl-L-serine + Hydrogen sulfide → Acetate + L-Cysteine + H+  (cytosol)
   Genes: k141_126_19
   Rhea 14829, 14830; KEGG R00897; MetaNetX MNXR97007

8. ASPA2
   3-Sulfino-L-alanine + 2-Oxoglutarate + H+ → 3-Sulfinopyruvate + L-Glutamate  (cytosol)
   Genes: k141_141_58

9. Phosphoadenylyl-sulfate reductase (thioredoxin), EC 1.8.4.8
   3'-Phosphoadenylyl sulfate + Reduced thioredoxin → 2 H+ + Adenosine 3',5'-bisphosphate + Sulfite + Oxidized thioredoxin  (cytosol)
   Genes: k141_61_21 or k141_69_43
   KEGG R02021; MetaNetX MNXR102376

10. Sulfite reductase (NADPH2), EC 1.8.1.2
   5 H+ + 3 Nicotinamide adenine dinucleotide phosphate - reduced + Sulfite → 3 H2O + Hydrogen sulfide + 3 Nicotinamide adenine dinucleotide phosphate  (cytosol)
   Genes: k141_25_26
   Rhea 13801, 13802; KEGG R00858; MetaNetX MNXR104650

11. Serine O-acetyltransferase, EC 2.3.1.30
   Acetyl-CoA + L-Serine ⇌ O-Acetyl-L-serine + Coenzyme A  (cytosol)
   Genes: k141_189_14
   Rhea 24560, 24561; KEGG R00586; MetaNetX MNXR104275

12. Cysteine synthase  Thiosulfate, EC 2.5.1.47, 2.5.1.49, 4.2.99.8
   O-Acetyl-L-serine + Reduced thioredoxin + Thiosulfate → Acetate + L-Cysteine + H+ + Sulfite + Oxidized thioredoxin  (cytosol)
   Genes: k141_126_19 or k141_84_43
   KEGG R04859; MetaNetX MNXR95636

13. O-acetyl-L-serine sulfhydrylase, EC 2.5.1.47
   O-Acetyl-L-serine + Thiosulfate → Acetate + S-Sulfo-L-cysteine  (cytosol)
   Genes: k141_126_19 or k141_84_60
   Rhea 30891, 30892; KEGG R03132; MetaNetX MNXR95415

14. S-sulfo-L-cysteine sulfite lyase
   2 Reduced glutathione + S-Sulfo-L-cysteine → L-Cysteine + Oxidized glutathione + H+ + Sulfite  (cytosol)
   MetaNetX MNXR104299

Genes: k141_141_58, k141_126_19, k141_84_43, k141_151_74, k141_177_64, k141_61_21, k141_69_43, k141_189_14, k141_84_60, k141_25_26